# Biosynthesis of cofactors - Heyndrickxia coagulans DSM 1 = ATCC 7050
KEGG pathway bcoa01240
Organism: Heyndrickxia coagulans DSM 1 = ATCC 7050 (Prokaryotes > Bacteria > Bacilli > Heyndrickxia)
Projected from a reference pathway through KEGG orthologs, so not all of it need apply to this organism.
Class: Pathway map

Riboflavin biosynthesis, plants and bacteria, GTP => riboflavin/FMN/FAD (module M00125, complete in this genome):
Step 1: GTP => 2,5-Diamino-6-(5-phospho-D-ribosylamino)pyrimidin-4(3H)-one. GTP + 4 H2O <=> Formate + 2,5-Diamino-6-(5-phospho-D-ribosylamino)pyrimidin-4(3H)-one + 2 Orthophosphate (R00425, EC 3.5.4.25). Catalysed by 3,4-dihydroxy 2-butanone 4-phosphate synthase / GTP cyclohydrolase II: ribA (BF29_2253).
Step 2: 2,5-Diamino-6-(5-phospho-D-ribosylamino)pyrimidin-4(3H)-one => 5-Amino-6-(5'-phosphoribosylamino)uracil. 2,5-Diamino-6-(5-phospho-D-ribosylamino)pyrimidin-4(3H)-one + H2O <=> 5-Amino-6-(5'-phosphoribosylamino)uracil + Ammonia (R03459, EC 3.5.4.26). Catalysed by diaminohydroxyphosphoribosylaminopyrimidine deaminase / 5-amino-6-(5-phosphoribosylamino)uracil reductase: ribD (BF29_2255).
Step 3: 5-Amino-6-(5'-phosphoribosylamino)uracil => 5-Amino-6-(5'-phospho-D-ribitylamino)uracil. 5-Amino-6-(5'-phospho-D-ribitylamino)uracil + NADP+ <=> 5-Amino-6-(5'-phosphoribosylamino)uracil + NADPH + H+ (R03458, EC 1.1.1.193). Catalysed by diaminohydroxyphosphoribosylaminopyrimidine deaminase / 5-amino-6-(5-phosphoribosylamino)uracil reductase: ribD.
Step 4: 5-Amino-6-(5'-phospho-D-ribitylamino)uracil => 5-Amino-6-(1-D-ribitylamino)uracil. 5-Amino-6-(5'-phospho-D-ribitylamino)uracil + H2O <=> 5-Amino-6-(1-D-ribitylamino)uracil + Orthophosphate (R07280, EC 3.1.3.104). Catalysed by 5-amino-6-(5-phospho-D-ribitylamino)uracil phosphatase: BF29_3341.
Step 5: New starting compound: D-Ribulose 5-phosphate => L-3,4-Dihydroxybutan-2-one 4-phosphate. D-Ribulose 5-phosphate <=> L-3,4-Dihydroxybutan-2-one 4-phosphate + Formate (R07281, EC 4.1.99.12). Catalysed by 3,4-dihydroxy 2-butanone 4-phosphate synthase / GTP cyclohydrolase II: ribA.
Step 6: 5-Amino-6-(1-D-ribitylamino)uracil + L-3,4-Dihydroxybutan-2-one 4-phosphate => 6,7-Dimethyl-8-(D-ribityl)lumazine. 5-Amino-6-(1-D-ribitylamino)uracil + L-3,4-Dihydroxybutan-2-one 4-phosphate <=> 6,7-Dimethyl-8-(D-ribityl)lumazine + 2 H2O + Orthophosphate (R04457, EC 2.5.1.78). Catalysed by 6,7-dimethyl-8-ribityllumazine synthase: ribH (BF29_2252).
Step 7: 6,7-Dimethyl-8-(D-ribityl)lumazine => Riboflavin. 2 6,7-Dimethyl-8-(D-ribityl)lumazine <=> Riboflavin + 5-Amino-6-(1-D-ribitylamino)uracil (R00066, EC 2.5.1.9). Catalysed by riboflavin synthase: ribE (BF29_2254).
Step 8: Riboflavin => FMN. ATP + Riboflavin <=> ADP + FMN (R00549, EC 2.7.1.26). Catalysed by riboflavin kinase / FMN adenylyltransferase: ribF (BF29_208).
Step 9: FMN => FAD. ATP + FMN <=> Diphosphate + FAD (R00161, EC 2.7.7.2). Catalysed by riboflavin kinase / FMN adenylyltransferase: ribF.

Menaquinone biosynthesis, chorismate (+ polyprenyl-PP) => menaquinol (module M00116, complete in this genome):
Step 1: Chorismate <=> Isochorismate (R01717, EC 5.4.4.2). Catalysed by menaquinone-specific isochorismate synthase: BF29_1163.
Step 2: Isochorismate => 2-Succinyl-5-enolpyruvyl-6-hydroxy-3-cyclohexene-1-carboxylate. Isochorismate + 2-Oxoglutarate <=> 2-Succinyl-5-enolpyruvyl-6-hydroxy-3-cyclohexene-1-carboxylate + CO2 (R08165, EC 2.2.1.9). Catalysed by 2-succinyl-5-enolpyruvyl-6-hydroxy-3-cyclohexene-1-carboxylate synthase: menD (BF29_1162).
Step 3: 2-Succinyl-5-enolpyruvyl-6-hydroxy-3-cyclohexene-1-carboxylate => (1R,6R)-6-Hydroxy-2-succinylcyclohexa-2,4-diene-1-carboxylate. 2-Succinyl-5-enolpyruvyl-6-hydroxy-3-cyclohexene-1-carboxylate <=> (1R,6R)-6-Hydroxy-2-succinylcyclohexa-2,4-diene-1-carboxylate + Pyruvate (R08166, EC 4.2.99.20). Catalysed by 2-succinyl-6-hydroxy-2,4-cyclohexadiene-1-carboxylate synthase: menH (BF29_1161).
Step 4: (1R,6R)-6-Hydroxy-2-succinylcyclohexa-2,4-diene-1-carboxylate => 2-Succinylbenzoate. 2-Succinylbenzoate + H2O <=> (1R,6R)-6-Hydroxy-2-succinylcyclohexa-2,4-diene-1-carboxylate (R04031, EC 4.2.1.113). Catalysed by o-succinylbenzoate synthase: menC (BF29_1158), menC (BF29_2125).
Step 5: 2-Succinylbenzoate => 2-Succinylbenzoyl-CoA. ATP + 2-Succinylbenzoate + CoA <=> AMP + Diphosphate + 2-Succinylbenzoyl-CoA (R04030, EC 6.2.1.26). Catalysed by o-succinylbenzoate---CoA ligase: menE (BF29_1159).
Step 6: 2-Succinylbenzoyl-CoA => 1,4-Dihydroxy-2-naphthoyl-CoA. 2-Succinylbenzoyl-CoA <=> 1,4-Dihydroxy-2-naphthoyl-CoA + H2O (R07263, EC 4.1.3.36). Catalysed by naphthoate synthase: menB (BF29_1160).
Step 7: 1,4-Dihydroxy-2-naphthoyl-CoA => 1,4-Dihydroxy-2-naphthoate. 1,4-Dihydroxy-2-naphthoyl-CoA + H2O <=> 1,4-Dihydroxy-2-naphthoate + CoA (R07262, EC 3.1.2.28). Catalysed by 1,4-dihydroxy-2-naphthoyl-CoA hydrolase: BF29_1259.
Step 8: 1,4-Dihydroxy-2-naphthoate + all-trans-Polyprenyl diphosphate => Demethylmenaquinol. all-trans-Polyprenyl diphosphate + 1,4-Dihydroxy-2-naphthoate <=> Demethylmenaquinol + Diphosphate + CO2 (R10757, EC 2.5.1.74). Catalysed by 1,4-dihydroxy-2-naphthoate polyprenyltransferase: menA (BF29_1164).
Step 9: Demethylmenaquinol => Menaquinol. Demethylmenaquinol + S-Adenosyl-L-methionine <=> Menaquinol + S-Adenosyl-L-homocysteine (R09736, EC 2.1.1.163). Catalysed by demethylmenaquinone methyltransferase / 2-methoxy-6-polyprenyl-1,4-benzoquinol methylase: ubiE (BF29_609).

Heme biosynthesis, bacteria, glutamyl-tRNA => coproporphyrin III => heme (module M00926, complete in this genome):
Step 1: L-Glutamyl-tRNA(Glu) => (S)-4-Amino-5-oxopentanoate. L-Glutamyl-tRNA(Glu) + NADPH + H+ <=> (S)-4-Amino-5-oxopentanoate + tRNA(Glu) + NADP+ (R04109, EC 1.2.1.70). Catalysed by glutamyl-tRNA reductase: hemA (BF29_962).
Step 2: (S)-4-Amino-5-oxopentanoate => 5-Aminolevulinate. 5-Aminolevulinate <=> (S)-4-Amino-5-oxopentanoate (R02272, EC 5.4.3.8). Catalysed by glutamate-1-semialdehyde 2,1-aminomutase: hemL (BF29_1462), hemL (BF29_957).
Step 3: 5-Aminolevulinate => Porphobilinogen. 2 5-Aminolevulinate <=> Porphobilinogen + 2 H2O (R00036, EC 4.2.1.24). Catalysed by porphobilinogen synthase: BF29_958.
Step 4: Porphobilinogen => Hydroxymethylbilane. 4 Porphobilinogen + H2O <=> Hydroxymethylbilane + 4 Ammonia (R00084, EC 2.5.1.61). Catalysed by hydroxymethylbilane synthase: hemC (BF29_960).
Step 5: Hydroxymethylbilane => Uroporphyrinogen III. Hydroxymethylbilane <=> Uroporphyrinogen III + H2O (R03165, EC 4.2.1.75). Catalysed by uroporphyrinogen-III synthase: BF29_959.
Step 6: Uroporphyrinogen III => Coproporphyrinogen III. Uroporphyrinogen III <=> Coproporphyrinogen III + 4 CO2 (R03197, EC 4.1.1.37). Catalysed by uroporphyrinogen decarboxylase: hemE (BF29_3308).
Step 7: Coproporphyrinogen III => Coproporphyrin III. Coproporphyrinogen III + 3 Oxygen <=> Coproporphyrin III + 3 Hydrogen peroxide (R04178, EC 1.3.3.15). Catalysed by protoporphyrinogen/coproporphyrinogen III oxidase: hemG (BF29_3226), hemG (BF29_3310).
Step 8: Coproporphyrin III => Fe-coproporphyrin III. Fe-coproporphyrin III + 2 H+ <=> Coproporphyrin III + Fe2+ (R11329, EC 4.99.1.9). Catalysed by protoporphyrin/coproporphyrin ferrochelatase: hemH (BF29_3309).
Step 9: Fe-coproporphyrin III => Heme. Fe-coproporphyrin III + 2 Hydrogen peroxide <=> Heme + 2 CO2 + 4 H2O (R11522, EC 1.3.98.5). Catalysed by hydrogen peroxide-dependent heme synthase: BF29_2111.

Siroheme biosynthesis, glutamyl-tRNA => siroheme (module M00846, complete in this genome):
Step 1: L-Glutamyl-tRNA(Glu) => (S)-4-Amino-5-oxopentanoate. Reaction R04109 (hemA), as in step 1 of module M00926.
Step 2: (S)-4-Amino-5-oxopentanoate => 5-Aminolevulinate. Reaction R02272 (hemL), as in step 2 of module M00926.
Step 3: 5-Aminolevulinate => Porphobilinogen. Reaction R00036 (BF29_958), as in step 3 of module M00926.
Step 4: Porphobilinogen => Hydroxymethylbilane. Reaction R00084 (hemC), as in step 4 of module M00926.
Step 5: Hydroxymethylbilane => Uroporphyrinogen III. Reaction R03165 (BF29_959), as in step 5 of module M00926.
Step 6: Uroporphyrinogen III => Precorrin 2. 2 S-Adenosyl-L-methionine + Uroporphyrinogen III <=> 2 S-Adenosyl-L-homocysteine + Precorrin 2 (R03194, EC 2.1.1.107). Catalysed by uroporphyrin-III C-methyltransferase: cobA (BF29_2736).
Step 7: Precorrin 2 => Sirohydrochlorin. Precorrin 2 + NAD+ <=> Sirohydrochlorin + NADH + H+ (R03947, EC 1.3.1.76). Catalysed by precorrin-2 dehydrogenase: BF29_2738.
Step 8: Sirohydrochlorin => Siroheme. Siroheme + 2 H+ <=> Fe2+ + Sirohydrochlorin (R02864, EC 4.99.1.4). Catalysed by sirohydrochlorin ferrochelatase: BF29_2737.

Tetrahydrofolate biosynthesis, GTP => THF (module M00126, complete in this genome):
Step 1: GTP => Formamidopyrimidine nucleoside triphosphate. GTP + H2O <=> Formamidopyrimidine nucleoside triphosphate (R00428, EC 3.5.4.16). Catalysed by GTP cyclohydrolase IA: folE (BF29_343).
Step 2: Formamidopyrimidine nucleoside triphosphate => 2,5-Diaminopyrimidine nucleoside triphosphate. Formamidopyrimidine nucleoside triphosphate + H2O <=> 2,5-Diaminopyrimidine nucleoside triphosphate + Formate (R05046, EC 3.5.4.16). Catalysed by GTP cyclohydrolase IA: folE.
Step 3: 2,5-Diaminopyrimidine nucleoside triphosphate <=> 2,5-Diamino-6-(5'-triphosphoryl-3',4'-trihydroxy-2'-oxopentyl)-amino-4-oxopyrimidine (R05048, EC 3.5.4.16). Catalysed by GTP cyclohydrolase IA: folE.
Step 4: 2,5-Diamino-6-(5'-triphosphoryl-3',4'-trihydroxy-2'-oxopentyl)-amino-4-oxopyrimidine => 7,8-Dihydroneopterin 3'-triphosphate. 7,8-Dihydroneopterin 3'-triphosphate + H2O <=> 2,5-Diamino-6-(5'-triphosphoryl-3',4'-trihydroxy-2'-oxopentyl)-amino-4-oxopyrimidine (R04639, EC 3.5.4.16). Catalysed by GTP cyclohydrolase IA: folE.
Step 5: 7,8-Dihydroneopterin 3'-triphosphate => Dihydroneopterin phosphate. Reaction R04638. No gene is listed for this step.
Step 6: Dihydroneopterin phosphate => 7,8-Dihydroneopterin. Reaction R04621. No gene is listed for this step.
- Alternative to steps 5-6: 7,8-Dihydroneopterin 3'-triphosphate => 7,8-Dihydroneopterin. 7,8-Dihydroneopterin 3'-triphosphate + 3 H2O <=> 7,8-Dihydroneopterin + 3 Orthophosphate (R04620, EC 3.1.3.1). Catalysed by alkaline phosphatase: BF29_2134.
Step 7: 7,8-Dihydroneopterin => 6-(Hydroxymethyl)-7,8-dihydropterin. 7,8-Dihydroneopterin <=> Glycolaldehyde + 6-(Hydroxymethyl)-7,8-dihydropterin (R03504, EC 4.1.2.25). Catalysed by 7,8-dihydroneopterin aldolase/epimerase/oxygenase: folB (BF29_2337).
Step 8: 6-(Hydroxymethyl)-7,8-dihydropterin => 6-Hydroxymethyl-7,8-dihydropterin diphosphate. ATP + 6-(Hydroxymethyl)-7,8-dihydropterin <=> AMP + 6-Hydroxymethyl-7,8-dihydropterin diphosphate (R03503, EC 2.7.6.3). Catalysed by 2-amino-4-hydroxy-6-hydroxymethyldihydropteridine diphosphokinase: folK (BF29_2338).
Step 9: From the product of step 7: 6-(Hydroxymethyl)-7,8-dihydropterin => Dihydropteroate. 6-(Hydroxymethyl)-7,8-dihydropterin + 4-Aminobenzoate <=> Dihydropteroate + H2O (R03066, EC 2.5.1.15). Catalysed by dihydropteroate synthase: folP (BF29_2336).
Step 10: From the product of step 8: 6-Hydroxymethyl-7,8-dihydropterin diphosphate => Dihydropteroate. 6-Hydroxymethyl-7,8-dihydropterin diphosphate + 4-Aminobenzoate <=> Diphosphate + Dihydropteroate (R03067, EC 2.5.1.15). Catalysed by dihydropteroate synthase: folP.
Step 11: Dihydropteroate => Dihydrofolate. ATP + Dihydropteroate + L-Glutamate <=> ADP + Orthophosphate + Dihydrofolate (R02237, EC 6.3.2.12, 6.3.2.17). Catalysed by dihydrofolate synthase / folylpolyglutamate synthase: folC (BF29_952).
Step 12: Dihydrofolate <=> Tetrahydrofolate. Tetrahydrofolate + NAD+ <=> Dihydrofolate + NADH + H+ (R00936, EC 1.5.1.3). Catalysed by dihydrofolate reductase: dfrA (BF29_269). Alternatively: Tetrahydrofolate + NADP+ <=> Dihydrofolate + NADPH + H+ (R00939, EC 1.5.1.3). Catalysed by dihydrofolate reductase: dfrA.

Pyrimidine ribonucleotide biosynthesis, UMP => UDP/UTP,CDP/CTP (module M00052, complete in this genome):
Step 1: UMP <=> UDP. ATP + UMP <=> ADP + UDP (R00158, EC 2.7.4.22). Catalysed by uridylate kinase: pyrH (BF29_192).
Step 2: UDP <=> UTP. ATP + UDP <=> ADP + UTP (R00156, EC 2.7.4.6). Catalysed by nucleoside-diphosphate kinase: ndk (BF29_607).
Step 3: UTP => CTP. ATP + UTP + Ammonia <=> ADP + Orthophosphate + CTP (R00571, EC 6.3.4.2). Catalysed by CTP synthase: pyrG (BF29_2087). Alternatively: ATP + UTP + L-Glutamine + H2O <=> ADP + Orthophosphate + CTP + L-Glutamate (R00573, EC 6.3.4.2). Catalysed by CTP synthase: pyrG.
Step 4: CTP <=> CDP. ATP + CDP <=> ADP + CTP (R00570, EC 2.7.4.6). Catalysed by nucleoside-diphosphate kinase: ndk.

NAD biosynthesis, aspartate => quinolinate => NAD (module M00115, complete in this genome):
Step 1: L-Aspartate => Iminoaspartate. L-Aspartate + Oxygen <=> Iminoaspartate + Hydrogen peroxide (R00481, EC 1.4.3.16). Catalysed by L-aspartate oxidase: nadB (BF29_2953).
Step 2: Iminoaspartate => Quinolinate. Quinolinate + 2 H2O + Orthophosphate <=> Iminoaspartate + Glycerone phosphate (R04292, EC 2.5.1.72). Catalysed by quinolinate synthase: nadA (BF29_2951).
Step 3: Quinolinate => Nicotinate D-ribonucleotide. Nicotinate D-ribonucleotide + Diphosphate + CO2 <=> Quinolinate + 5-Phospho-alpha-D-ribose 1-diphosphate (R03348, EC 2.4.2.19). Catalysed by nicotinate-nucleotide pyrophosphorylase (carboxylating): nadC (BF29_2952).
Step 4: Nicotinate D-ribonucleotide => Deamino-NAD+. ATP + Nicotinate D-ribonucleotide <=> Diphosphate + Deamino-NAD+ (R03005, EC 2.7.7.18). Catalysed by nicotinate-nucleotide adenylyltransferase: nadD (BF29_818).
Step 5: Deamino-NAD+ => NAD+. ATP + Deamino-NAD+ + Ammonia <=> AMP + Diphosphate + NAD+ (R00189, EC 6.3.1.5). Catalysed by NAD+ synthase: nadE (BF29_1942).

Pantothenate biosynthesis, valine/L-aspartate => pantothenate (module M00119, complete in this genome):
Step 1: L-Valine <=> 3-Methyl-2-oxobutanoic acid. L-Valine + 2-Oxoglutarate <=> 3-Methyl-2-oxobutanoic acid + L-Glutamate (R01214, EC 2.6.1.42). Catalysed by branched-chain amino acid aminotransferase: ilvE (BF29_2164).
Step 2: 3-Methyl-2-oxobutanoic acid => 2-Dehydropantoate. 5,10-Methylenetetrahydrofolate + 3-Methyl-2-oxobutanoic acid + H2O <=> Tetrahydrofolate + 2-Dehydropantoate (R01226, EC 2.1.2.11). Catalysed by 3-methyl-2-oxobutanoate hydroxymethyltransferase: panB (BF29_582).
Step 3: 2-Dehydropantoate => (R)-Pantoate. (R)-Pantoate + NADP+ <=> 2-Dehydropantoate + NADPH + H+ (R02472, EC 1.1.1.169). Catalysed by 2-dehydropantoate 2-reductase: BF29_1018, BF29_51.
Step 4: New starting compound: L-Aspartate => beta-Alanine. L-Aspartate <=> beta-Alanine + CO2 (R00489, EC 4.1.1.11). Catalysed by aspartate 1-decarboxylase: panD (BF29_580).
Step 5: (R)-Pantoate + beta-Alanine => Pantothenate. ATP + (R)-Pantoate + beta-Alanine <=> AMP + Diphosphate + Pantothenate (R02473, EC 6.3.2.1). Catalysed by pantoate--beta-alanine ligase: panC (BF29_581).

Coenzyme A biosynthesis, pantothenate => CoA (module M00120, complete in this genome):
Step 1: Pantothenate => D-4'-Phosphopantothenate. ATP + Pantothenate <=> ADP + D-4'-Phosphopantothenate (R03018, EC 2.7.1.33). Catalysed by type III pantothenate kinase: coaX (BF29_2333).
Step 2: D-4'-Phosphopantothenate => (R)-4'-Phosphopantothenoyl-L-cysteine. CTP + D-4'-Phosphopantothenate + L-Cysteine <=> CMP + Diphosphate + (R)-4'-Phosphopantothenoyl-L-cysteine (R04231, EC 6.3.2.5). Catalysed by phosphopantothenoylcysteine decarboxylase / phosphopantothenate---cysteine ligase: coaBC (BF29_110).
Step 3: (R)-4'-Phosphopantothenoyl-L-cysteine => Pantetheine 4'-phosphate. (R)-4'-Phosphopantothenoyl-L-cysteine <=> Pantetheine 4'-phosphate + CO2 (R03269, EC 4.1.1.36). Catalysed by phosphopantothenoylcysteine decarboxylase / phosphopantothenate---cysteine ligase: coaBC.
Step 4: Pantetheine 4'-phosphate => Dephospho-CoA. ATP + Pantetheine 4'-phosphate <=> Diphosphate + Dephospho-CoA (R03035, EC 2.7.7.3). Catalysed by pantetheine-phosphate adenylyltransferase: coaD (BF29_41).
Step 5: Dephospho-CoA => CoA. ATP + Dephospho-CoA <=> ADP + CoA (R00130, EC 2.7.1.24). Catalysed by dephospho-CoA kinase: coaE (BF29_1034).

Molybdenum cofactor biosynthesis, GTP => molybdenum cofactor (module M00880, complete in this genome):
Step 1: GTP => (8S)-3',8-Cyclo-7,8-dihydroguanosine 5'-triphosphate. GTP + S-Adenosyl-L-methionine + Reduced acceptor <=> (8S)-3',8-Cyclo-7,8-dihydroguanosine 5'-triphosphate + 5'-Deoxyadenosine + L-Methionine + Acceptor (R09394, EC 4.1.99.22). Catalysed by GTP 3',8-cyclase: moaA (BF29_1093).
Step 2: (8S)-3',8-Cyclo-7,8-dihydroguanosine 5'-triphosphate => Precursor Z. (8S)-3',8-Cyclo-7,8-dihydroguanosine 5'-triphosphate + H2O <=> Precursor Z + Diphosphate (R11372, EC 4.6.1.17). Catalysed by cyclic pyranopterin monophosphate synthase: moaC (BF29_1086).
Step 3: Precursor Z => Molybdopterin. Precursor Z + 2 Thiocarboxy-[sulfur-carrier protein] <=> Molybdopterin + 2 Sulfur-carrier protein (R09395, EC 2.8.1.12). Catalysed by molybdopterin synthase catalytic subunit: BF29_1088.
Step 4: Molybdopterin => Adenylated molybdopterin. ATP + Molybdopterin <=> Diphosphate + Adenylated molybdopterin (R09726, EC 2.7.7.75). Catalysed by molybdopterin adenylyltransferase: moaB (BF29_1092).
Step 5: Adenylated molybdopterin => Molybdoenzyme molybdenum cofactor. Adenylated molybdopterin + Molybdate <=> Molybdoenzyme molybdenum cofactor + AMP + H2O (R09735, EC 2.10.1.1). Catalysed by molybdopterin molybdotransferase: BF29_1090.

Adenine ribonucleotide biosynthesis, IMP => ADP,ATP (module M00049, complete in this genome):
Step 1: IMP => N6-(1,2-Dicarboxyethyl)-AMP. GTP + IMP + L-Aspartate <=> GDP + Orthophosphate + N6-(1,2-Dicarboxyethyl)-AMP (R01135, EC 6.3.4.4). Catalysed by adenylosuccinate synthase: purA (BF29_2244).
Step 2: N6-(1,2-Dicarboxyethyl)-AMP => AMP. N6-(1,2-Dicarboxyethyl)-AMP <=> Fumarate + AMP (R01083, EC 4.3.2.2). Catalysed by adenylosuccinate lyase: purB (BF29_1863).
Step 3: AMP => ADP. ATP + AMP <=> 2 ADP (R00127, EC 2.7.4.3). Catalysed by adenylate kinase: adk (BF29_2437).
Step 4: ADP => ATP. ATP + NDP <=> ADP + Nucleoside triphosphate (R00331, EC 2.7.4.6). Catalysed by nucleoside-diphosphate kinase: ndk.

C1-unit interconversion, prokaryotes (module M00140, complete in this genome):
Step 1: Tetrahydrofolate => 5,10-Methylenetetrahydrofolate. 5,10-Methylenetetrahydrofolate + Glycine + H2O <=> Tetrahydrofolate + L-Serine (R00945, EC 2.1.2.1). Catalysed by glycine hydroxymethyltransferase: BF29_2049.
Step 2: 5,10-Methylenetetrahydrofolate <=> 5,10-Methenyltetrahydrofolate. 5,10-Methylenetetrahydrofolate + NADP+ <=> 5,10-Methenyltetrahydrofolate + NADPH (R01220, EC 1.5.1.5). Catalysed by methylenetetrahydrofolate dehydrogenase (NADP+) / methenyltetrahydrofolate cyclohydrolase: BF29_709.
Step 3: 5,10-Methenyltetrahydrofolate <=> 10-Formyltetrahydrofolate. 5,10-Methenyltetrahydrofolate + H2O <=> 10-Formyltetrahydrofolate + H+ (R01655, EC 3.5.4.9). Catalysed by methylenetetrahydrofolate dehydrogenase (NADP+) / methenyltetrahydrofolate cyclohydrolase: BF29_709.
Step 4: 10-Formyltetrahydrofolate => Tetrahydrofolate. Tetrahydrofolate + Formate + ATP <=> ADP + Orthophosphate + 10-Formyltetrahydrofolate (R00943, EC 6.3.4.3). Catalysed by formate--tetrahydrofolate ligase: BF29_262.

Lipoic acid biosynthesis, animals and bacteria, octanoyl-ACP => dihydrolipoyl-H => dihydrolipoyl-E2 (module M00883, complete in this genome):
Step 1: Octanoyl-[acp] => [Glycine cleavage system H]-N6-octanoyl-L-lysine. Octanoyl-[acp] + Glycine cleavage system H <=> [Glycine cleavage system H]-N6-octanoyl-L-lysine + Acyl-carrier protein (R12428, EC 2.3.1.181). Catalysed by lipoyl(octanoyl) transferase: BF29_733.
Step 2: [Glycine cleavage system H]-N6-octanoyl-L-lysine => Dihydrolipoylprotein. [Glycine cleavage system H]-N6-octanoyl-L-lysine + [Fe-S] cluster scaffold protein carrying a [4Fe-4S]2+ cluster + 2 S-Adenosyl-L-methionine + 2 Reduced [2Fe-2S] ferredoxin + 8 H+ <=> Dihydrolipoylprotein + [Fe-S] cluster scaffold protein + 2 Hydrogen sulfide + 4 Fe2+ + 2 L-Methionine + 2 5'-Deoxyadenosine + 2 Oxidized [2Fe-2S] ferredoxin (R12424, EC 2.8.1.8). Catalysed by lipoyl synthase: lipA (BF29_1291).
Step 3: Dihydrolipoylprotein => Enzyme N6-(dihydrolipoyl)lysine. Dihydrolipoylprotein + Lipoyl-carrier protein E2 <=> Glycine cleavage system H + Enzyme N6-(dihydrolipoyl)lysine (R12432, EC 2.3.1.204). Catalysed by lipoyl-[GcvH]:protein N-lipoyltransferase: BF29_2108.

Heme biosynthesis, plants and bacteria, glutamate => heme (module M00121, partly present):
Step 1: L-Glutamate => L-Glutamyl-tRNA(Glu). tRNA(Glu) + L-Glutamate + ATP <=> L-Glutamyl-tRNA(Glu) + Diphosphate + AMP (R05578, EC 6.1.1.24). Catalysed by nondiscriminating glutamyl-tRNA synthetase: gltX (BF29_2392).
Step 2: L-Glutamyl-tRNA(Glu) => (S)-4-Amino-5-oxopentanoate. Reaction R04109 (hemA), as in step 1 of module M00926.
Step 3: (S)-4-Amino-5-oxopentanoate => 5-Aminolevulinate. Reaction R02272 (hemL), as in step 2 of module M00926.
Step 4: 5-Aminolevulinate => Porphobilinogen. Reaction R00036 (BF29_958), as in step 3 of module M00926.
Step 5: Porphobilinogen => Hydroxymethylbilane. Reaction R00084 (hemC), as in step 4 of module M00926.
Step 6: Hydroxymethylbilane => Uroporphyrinogen III. Reaction R03165 (BF29_959), as in step 5 of module M00926.
Step 7: Uroporphyrinogen III => Coproporphyrinogen III. Reaction R03197 (hemE), as in step 6 of module M00926.
Step 8: Coproporphyrinogen III => Protoporphyrinogen IX. Coproporphyrinogen III + 2 S-Adenosyl-L-methionine <=> Protoporphyrinogen IX + 2 CO2 + 2 L-Methionine + 2 5'-Deoxyadenosine (R06895, EC 1.3.98.3). Catalysed by oxygen-independent coproporphyrinogen III oxidase: BF29_804.
Step 9: Protoporphyrinogen IX => Protoporphyrin. Protoporphyrinogen IX + 3 Oxygen <=> Protoporphyrin + 3 Hydrogen peroxide (R03222, EC 1.3.3.4). Catalysed by protoporphyrinogen/coproporphyrinogen III oxidase: hemG.
Step 10: Protoporphyrin => Heme. Protoporphyrin + Fe2+ <=> Heme + 2 H+ (R00310, EC 4.98.1.1). Catalysed by protoporphyrin/coproporphyrin ferrochelatase: hemH.

Pimeloyl-ACP biosynthesis, BioC-BioH pathway, malonyl-ACP => pimeloyl-ACP (module M00572, partly present):
Step 1: Malonyl-[acyl-carrier protein] => Malonyl-[acp] methyl ester. Reaction R09543. No gene is listed for this step.
Step 2: Malonyl-[acp] methyl ester => 3-Ketoglutaryl-[acp] methyl ester. Malonyl-[acp] methyl ester + Malonyl-[acyl-carrier protein] <=> 3-Ketoglutaryl-[acp] methyl ester + CO2 + Acyl-carrier protein (R10115, EC 2.3.1.179). Catalysed by 3-oxoacyl-[acyl-carrier-protein] synthase II: BF29_1735, fabF (BF29_3350).
Step 3: 3-Ketoglutaryl-[acp] methyl ester => 3-Hydroxyglutaryl-[acp] methyl ester. 3-Ketoglutaryl-[acp] methyl ester + NADPH + H+ <=> 3-Hydroxyglutaryl-[acp] methyl ester + NADP+ (R10116, EC 1.1.1.100). Catalysed by 3-oxoacyl-[acyl-carrier protein] reductase: fabG (BF29_130), BF29_230, BF29_3458, BF29_393, BF29_501.
Step 4: 3-Hydroxyglutaryl-[acp] methyl ester => Enoylglutaryl-[acp] methyl ester. 3-Hydroxyglutaryl-[acp] methyl ester <=> Enoylglutaryl-[acp] methyl ester + H2O (R10117, EC 4.2.1.59). Catalysed by 3-hydroxyacyl-[acyl-carrier-protein] dehydratase: fabZ (BF29_2028).
Step 5: Enoylglutaryl-[acp] methyl ester => Glutaryl-[acp] methyl ester. Enoylglutaryl-[acp] methyl ester + NADPH + H+ <=> Glutaryl-[acp] methyl ester + NADP+ (R10118, EC 1.3.1.10). Catalysed by enoyl-[acyl-carrier protein] reductase I: fabI (BF29_3380).
Step 6: Glutaryl-[acp] methyl ester => 3-Ketopimeloyl-[acp] methyl ester. Glutaryl-[acp] methyl ester + Malonyl-[acyl-carrier protein] <=> 3-Ketopimeloyl-[acp] methyl ester + CO2 + Acyl-carrier protein (R10119, EC 2.3.1.179). Catalysed by 3-oxoacyl-[acyl-carrier-protein] synthase II: BF29_1735, fabF.
Step 7: 3-Ketopimeloyl-[acp] methyl ester => 3-Hydroxypimeloyl-[acp] methyl ester. 3-Ketopimeloyl-[acp] methyl ester + NADPH + H+ <=> 3-Hydroxypimeloyl-[acp] methyl ester + NADP+ (R10120, EC 1.1.1.100). Catalysed by 3-oxoacyl-[acyl-carrier protein] reductase: fabG, BF29_230, BF29_3458, BF29_393, BF29_501.
Step 8: 3-Hydroxypimeloyl-[acp] methyl ester => Enoylpimeloyl-[acp] methyl ester. 3-Hydroxypimeloyl-[acp] methyl ester <=> Enoylpimeloyl-[acp] methyl ester + H2O (R10121, EC 4.2.1.59). Catalysed by 3-hydroxyacyl-[acyl-carrier-protein] dehydratase: fabZ.
Step 9: Enoylpimeloyl-[acp] methyl ester => Pimeloyl-[acyl-carrier protein] methyl ester. Enoylpimeloyl-[acp] methyl ester + NADPH + H+ <=> Pimeloyl-[acyl-carrier protein] methyl ester + NADP+ (R10122, EC 1.3.1.10). Catalysed by enoyl-[acyl-carrier protein] reductase I: fabI.
Step 10: Pimeloyl-[acyl-carrier protein] methyl ester => Pimeloyl-[acyl-carrier protein]. Reaction R09725. No gene is listed for this step.

De novo pyrimidine biosynthesis, glutamine (+ PRPP) => UMP (module M00051, partly present):
Step 1: L-Glutamine => Carbamoyl phosphate. 2 ATP + L-Glutamine + HCO3- + H2O <=> 2 ADP + Orthophosphate + L-Glutamate + Carbamoyl phosphate (R00575, EC 6.3.5.5). Catalysed by carbamoyl-phosphate synthase large subunit: carB (BF29_526), carB (BF29_86); carbamoyl-phosphate synthase small subunit: carA (BF29_527), carA (BF29_85).
Step 2: Carbamoyl phosphate => N-Carbamoyl-L-aspartate. Carbamoyl phosphate + L-Aspartate <=> Orthophosphate + N-Carbamoyl-L-aspartate (R01397, EC 2.1.3.2). Catalysed by aspartate carbamoyltransferase catalytic subunit: pyrB (BF29_83).
Step 3: N-Carbamoyl-L-aspartate => (S)-Dihydroorotate. (S)-Dihydroorotate + H2O <=> N-Carbamoyl-L-aspartate (R01993, EC 3.5.2.3). Catalysed by dihydroorotase: pyrC (BF29_84).
Step 4: (S)-Dihydroorotate => Orotate. (S)-Dihydroorotate + NAD+ <=> Orotate + H+ + NADH (R01869, EC 1.3.1.14). Catalysed by dihydroorotate dehydrogenase electron transfer subunit: BF29_87; dihydroorotate dehydrogenase (NAD+) catalytic subunit: pyrD (BF29_88).
Step 5: Orotate + 5-Phospho-alpha-D-ribose 1-diphosphate => Orotidine 5'-phosphate. Orotidine 5'-phosphate + Diphosphate <=> Orotate + 5-Phospho-alpha-D-ribose 1-diphosphate (R01870, EC 2.4.2.10). Catalysed by orotate phosphoribosyltransferase: pyrE (BF29_90).
Step 6: Orotidine 5'-phosphate => UMP. Orotidine 5'-phosphate <=> UMP + CO2 (R00965, EC 4.1.1.23). Catalysed by orotidine-5'-phosphate decarboxylase: pyrF (BF29_89).

Further reactions:
- Adenylyl-[sulfur-carrier protein] => Thiocarboxy-[sulfur-carrier protein]. [Enzyme]-S-sulfanylcysteine + Adenylyl-[sulfur-carrier protein] + Reduced acceptor <=> AMP + Thiocarboxy-[sulfur-carrier protein] + [Enzyme]-cysteine + Acceptor (R07461, EC 2.8.1.4). Catalysed by tRNA uracil 4-sulfurtransferase: thiI (BF29_1069).
- 4-Amino-2-methyl-5-(phosphooxymethyl)pyrimidine => 4-Amino-5-hydroxymethyl-2-methylpyrimidine diphosphate. ATP + 4-Amino-2-methyl-5-(phosphooxymethyl)pyrimidine <=> ADP + 4-Amino-5-hydroxymethyl-2-methylpyrimidine diphosphate (R04509, EC 2.7.4.7). Catalysed by hydroxymethylpyrimidine/phosphomethylpyrimidine kinase: thiD (BF29_395).
- 4-Amino-5-hydroxymethyl-2-methylpyrimidine diphosphate + 2-(2-Carboxy-4-methylthiazol-5-yl)ethyl phosphate => Thiamin monophosphate. 4-Amino-5-hydroxymethyl-2-methylpyrimidine diphosphate + 2-(2-Carboxy-4-methylthiazol-5-yl)ethyl phosphate <=> Thiamin monophosphate + Diphosphate + CO2 (R10712, EC 2.5.1.3). Catalysed by thiamine-phosphate pyrophosphorylase: thiE (BF29_396).
- 2-Methoxy-6-all-trans-polyprenyl-1,4-benzoquinol => 5-Methoxy-2-methyl-3-(all-trans-polyprenyl)benzene-1,4-diol. S-Adenosyl-L-methionine + 2-Methoxy-6-all-trans-polyprenyl-1,4-benzoquinol <=> S-Adenosyl-L-homocysteine + 5-Methoxy-2-methyl-3-(all-trans-polyprenyl)benzene-1,4-diol (R09737, EC 2.1.1.201). Catalysed by demethylmenaquinone methyltransferase / 2-methoxy-6-polyprenyl-1,4-benzoquinol methylase: ubiE.
- Cob(II)yrinate a,c diamide => Adenosyl cobyrinate a,c diamide. 2 ATP + 2 Cob(II)yrinate a,c diamide + [Reduced NADPH---hemoprotein reductase] <=> 2 Triphosphate + 2 Adenosyl cobyrinate a,c diamide + [Oxidized NADPH---hemoprotein reductase] (R12184, EC 2.5.1.17). Catalysed by cob(I)alamin adenosyltransferase: BF29_1459.
- D-Fructose 6-phosphate => D-Mannose 6-phosphate. D-Mannose 6-phosphate <=> D-Fructose 6-phosphate (R00772, EC 5.3.1.8). Catalysed by mannose-6-phosphate isomerase: manA (BF29_3149).
- D-Glucose 1-phosphate => UDP-glucose. UTP + D-Glucose 1-phosphate <=> Diphosphate + UDP-glucose (R00289, EC 2.7.7.9). Catalysed by UTP--glucose-1-phosphate uridylyltransferase: galU (BF29_2849), galU (BF29_3067).
- Thiamin monophosphate => Thiamine. Thiamin monophosphate + H2O <=> Thiamine + Orthophosphate (R02135, EC 3.1.3.1). Catalysed by alkaline phosphatase: BF29_2134.
- Thiamine => Thiamin diphosphate. ATP + Thiamine <=> AMP + Thiamin diphosphate (R00619, EC 2.7.6.2). Catalysed by thiamine pyrophosphokinase: BF29_119.
- Dethiobiotin => Biotin. Dethiobiotin + Sulfur donor + 2 S-Adenosyl-L-methionine + 2 e- + 2 H+ <=> Biotin + 2 L-Methionine + 2 5'-Deoxyadenosine (R01078, EC 2.8.1.6). Catalysed by biotin synthase: bioB (BF29_1330).
- Phosphoenolpyruvate => (2R)-O-Phospho-3-sulfolactate. (2R)-O-Phospho-3-sulfolactate <=> Sulfite + Phosphoenolpyruvate (R07476, EC 4.4.1.19). Catalysed by phosphosulfolactate synthase: yitD (BF29_414).
- (2R)-O-Phospho-3-sulfolactate => (2R)-3-Sulfolactate. (2R)-O-Phospho-3-sulfolactate + H2O <=> (2R)-3-Sulfolactate + Orthophosphate (R05789, EC 3.1.3.71). Catalysed by 2-phosphosulfolactate phosphatase: BF29_415.
- 3-Aminopropanal => beta-Alanine. 3-Aminopropanal + NAD+ + H2O <=> beta-Alanine + NADH + H+ (R00904, EC 1.2.1.3). Catalysed by aldehyde dehydrogenase (NAD+): BF29_303.
- [Lipoyl-carrier protein E2]-N6-octanoyl-L-lysine => Enzyme N6-(dihydrolipoyl)lysine. [Lipoyl-carrier protein E2]-N6-octanoyl-L-lysine + [Fe-S] cluster scaffold protein carrying a [4Fe-4S]2+ cluster + 2 S-Adenosyl-L-methionine + 2 Reduced [2Fe-2S] ferredoxin + 8 H+ <=> Enzyme N6-(dihydrolipoyl)lysine + [Fe-S] cluster scaffold protein + 2 Hydrogen sulfide + 4 Fe2+ + 2 L-Methionine + 2 5'-Deoxyadenosine + 2 Oxidized [2Fe-2S] ferredoxin (R12423, EC 2.8.1.8). Catalysed by lipoyl synthase: lipA.
- D-Ribose 5-phosphate + D-Glyceraldehyde 3-phosphate + L-Glutamine => Pyridoxal phosphate. D-Ribose 5-phosphate + D-Glyceraldehyde 3-phosphate + L-Glutamine <=> Pyridoxal phosphate + L-Glutamate + 3 H2O + Orthophosphate (R10089, EC 4.3.3.6). Catalysed by pyridoxal 5'-phosphate synthase pdxS subunit: BF29_2362; pyridoxal 5'-phosphate synthase pdxT subunit: pdxT (BF29_2363).
- Heme => Heme O. Heme + H2O + trans,trans-Farnesyl diphosphate <=> Heme O + Diphosphate (R07411, EC 2.5.1.141). Catalysed by heme o synthase: cyoE (BF29_25).
- Heme O => Heme A. Heme O + H2O + 2 Acceptor <=> Heme A + 2 Reduced acceptor (R07412, EC 1.17.99.9). Catalysed by heme a synthase: BF29_24.
- GTP => 7,8-Dihydroneopterin 3'-triphosphate. GTP + H2O <=> 7,8-Dihydroneopterin 3'-triphosphate + Formate (R00424, EC 3.5.4.16). Catalysed by GTP cyclohydrolase IA: folE.
- 4-Methyl-5-(2-phosphooxyethyl)thiazole + 4-Amino-5-hydroxymethyl-2-methylpyrimidine diphosphate => Thiamin monophosphate. 4-Amino-5-hydroxymethyl-2-methylpyrimidine diphosphate + 4-Methyl-5-(2-phosphooxyethyl)thiazole <=> Diphosphate + Thiamin monophosphate (R03223, EC 2.5.1.3). Catalysed by thiamine-phosphate pyrophosphorylase: thiE.
- NAD+ => NADP+. ATP + NAD+ <=> ADP + NADP+ (R00104, EC 2.7.1.23). Catalysed by NAD+ kinase: BF29_3377.
- Dihydrofolate <=> Folate. Dihydrofolate + NAD+ <=> Folate + NADH + H+ (R02235, EC 1.5.1.3). Catalysed by dihydrofolate reductase: dfrA.
- Folate => Tetrahydrofolate. Tetrahydrofolate + 2 NAD+ <=> Folate + 2 NADH + 2 H+ (R00937, EC 1.5.1.3). Catalysed by dihydrofolate reductase: dfrA.
- Tetrahydrofolate <=> THF-L-glutamate. ATP + Tetrahydrofolate + L-Glutamate <=> ADP + Orthophosphate + THF-L-glutamate (R00942, EC 6.3.2.17). Catalysed by dihydrofolate synthase / folylpolyglutamate synthase: folC.
- Folate => Tetrahydrofolate. Tetrahydrofolate + 2 NADP+ <=> Folate + 2 NADPH + 2 H+ (R00940, EC 1.5.1.3). Catalysed by dihydrofolate reductase: dfrA.
- Dihydrofolate <=> Folate. Dihydrofolate + NADP+ <=> Folate + NADPH + H+ (R02236, EC 1.5.1.3). Catalysed by dihydrofolate reductase: dfrA.
- Thiamine => 5-(2-Hydroxyethyl)-4-methylthiazole + 4-Amino-5-hydroxymethyl-2-methylpyrimidine. Thiamine + H2O <=> 4-Amino-5-hydroxymethyl-2-methylpyrimidine + 5-(2-Hydroxyethyl)-4-methylthiazole + H+ (R02133, EC 3.5.99.2). Catalysed by thiaminase (transcriptional activator TenA): tenA (BF29_3129).
- 4-Amino-5-hydroxymethyl-2-methylpyrimidine => 4-Amino-2-methyl-5-(phosphooxymethyl)pyrimidine. ATP + 4-Amino-5-hydroxymethyl-2-methylpyrimidine <=> ADP + 4-Amino-2-methyl-5-(phosphooxymethyl)pyrimidine (R03471, EC 2.7.1.49). Catalysed by hydroxymethylpyrimidine/phosphomethylpyrimidine kinase: thiD.
- 5-(2-Hydroxyethyl)-4-methylthiazole => 4-Methyl-5-(2-phosphooxyethyl)thiazole. ATP + 5-(2-Hydroxyethyl)-4-methylthiazole <=> ADP + 4-Methyl-5-(2-phosphooxyethyl)thiazole (R04448, EC 2.7.1.50). Catalysed by hydroxyethylthiazole kinase: thiM (BF29_394).
- Enzyme N6-(dihydrolipoyl)lysine <=> Enzyme N6-(lipoyl)lysine. Enzyme N6-(dihydrolipoyl)lysine + NAD+ <=> Enzyme N6-(lipoyl)lysine + NADH + H+ (R07618, EC 1.8.1.4). Catalysed by dihydrolipoyl dehydrogenase: lpdA (BF29_427), lpdA (BF29_694), lpdA (BF29_9).
- Pyridoxal <=> Pyridoxal phosphate. ATP + Pyridoxal <=> ADP + Pyridoxal phosphate (R00174, EC 2.7.1.35). Catalysed by pyridoxine kinase: thiD (BF29_2129).
- L-Methionine => S-Adenosyl-L-methionine. Orthophosphate + Diphosphate + S-Adenosyl-L-methionine <=> ATP + L-Methionine + H2O (R00177, EC 2.5.1.6). Catalysed by S-adenosylmethionine synthetase: metK (BF29_1140).
- Nicotinate => Nicotinate D-ribonucleotide. Nicotinate D-ribonucleotide + Diphosphate + ADP + Orthophosphate <=> Nicotinate + 5-Phospho-alpha-D-ribose 1-diphosphate + ATP + H2O + H+ (R01724, EC 6.3.4.21). Catalysed by nicotinate phosphoribosyltransferase: BF29_1943.
- Cob(I)alamin => Cobamide coenzyme. ATP + Cob(I)alamin <=> Triphosphate + Cobamide coenzyme (R01492, EC 2.5.1.17). Catalysed by cob(I)alamin adenosyltransferase: BF29_1459.
- Pyridoxine <=> Pyridoxine phosphate. ATP + Pyridoxine <=> ADP + Pyridoxine phosphate (R01909, EC 2.7.1.35). Catalysed by pyridoxine kinase: thiD.
- L-Cysteine => [Enzyme]-S-sulfanylcysteine. [Enzyme]-cysteine + L-Cysteine <=> [Enzyme]-S-sulfanylcysteine + L-Alanine (R07460, EC 2.8.1.7). Catalysed by cysteine desulfurase: BF29_1070, BF29_2954, BF29_861.
- Octanoic acid => [Lipoyl-carrier protein E2]-N6-octanoyl-L-lysine. ATP + Octanoic acid + Lipoyl-carrier protein E2 <=> [Lipoyl-carrier protein E2]-N6-octanoyl-L-lysine + AMP + Diphosphate (R12429, EC 6.3.1.20). Catalysed by lipoate---protein ligase: BF29_3320.
- 7,8-Dihydrobiopterin => Tetrahydrobiopterin. Tetrahydrobiopterin + NADP+ <=> 7,8-Dihydrobiopterin + NADPH + H+ (R11765, EC 1.5.1.3). Catalysed by dihydrofolate reductase: dfrA.
- THF-polyglutamate <=> THF-polyglutamate. ATP + THF-polyglutamate(n) + L-Glutamate <=> ADP + Orthophosphate + THF-polyglutamate(n+1) (R04241, EC 6.3.2.17). Catalysed by dihydrofolate synthase / folylpolyglutamate synthase: folC.

Modules complete in this genome:
- Riboflavin biosynthesis, plants and bacteria, GTP => riboflavin/FMN/FAD (M00125)
- Tetrahydrofolate biosynthesis, GTP => THF (M00126)
- Adenine ribonucleotide biosynthesis, IMP => ADP,ATP (M00049)
- Pyrimidine ribonucleotide biosynthesis, UMP => UDP/UTP,CDP/CTP (M00052)
- C1-unit interconversion, prokaryotes (M00140)
- NAD biosynthesis, aspartate => quinolinate => NAD (M00115)
- Menaquinone biosynthesis, chorismate (+ polyprenyl-PP) => menaquinol (M00116)
- Pantothenate biosynthesis, valine/L-aspartate => pantothenate (M00119)
- Coenzyme A biosynthesis, pantothenate => CoA (M00120)
- Siroheme biosynthesis, glutamyl-tRNA => siroheme (M00846)
- Lipoic acid biosynthesis, animals and bacteria, octanoyl-ACP => dihydrolipoyl-H => dihydrolipoyl-E2 (M00883)
- Molybdenum cofactor biosynthesis, GTP => molybdenum cofactor (M00880)
- Heme biosynthesis, bacteria, glutamyl-tRNA => coproporphyrin III => heme (M00926)
- Pyridoxal phosphate biosynthesis, R5P + glyceraldehyde-3P + glutamine => pyridoxal-P (M00916)
